Aliivibrio_sp_S50_bc45_testmultiplegenomes (TheMEMOLab/SalmonMicrobialGenomeAtlas_SMGA): Exchange and demand reactions
Organism: an organism or community that the file does not name
10 reactions.

Boundary reactions, extracellular space, both ways: 2-Demethylmenaquinol 8; N-Acetylmuramate; L-Ascorbate; Methane; Enterochelin; Fe-enterobactin; 2(alpha-D-Mannosyl)-D-glycerate; Menaquinol 8; Tungstate.
Boundary reactions, cytosol, both ways: S-Adenosyl-4-methylthio-2-oxobutanoate.